Lactobacillus murinus DSM 20452 = NBRC 14221 (Tjmoutinho/Lactobacillus): Amino sugar and nucleotide sugar metabolism
Organism: Ligilactobacillus murinus DSM 20452 = NBRC 14221
17 reactions and 19 genes.
The model file names no subsystems; reactions are grouped by the subsystem or pathway that their identifiers have in BiGG, VMH, KEGG or MetaCyc, so a group may be only a fragment of its pathway.

reaction | equation | compartment | EC | gene rule | PMID
rxn01322_c: N-Acetylneuraminate pyruvate-lyase (N-acetyl-D-mannosamine-forming) | Neu5Ac <-> Pyruvate + N-Acetyl-D-mannosamine | cytosol | 2.7.1.59, 4.1.3.3, 4.2.1.66 | 1423772_._3_._peg_._133 or 1423772_._3_._peg_._133 | -
rxn01951_c: ATP:N-acyl-D-mannosamine 6-phosphotransferase | ATP + N-Acetyl-D-mannosamine <-> ADP + H+ + N-Acetylmannosamine 6-phosphate | cytosol | 2.7.1.60 | 1423772_._3_._peg_._134 or 1423772_._3_._peg_._97 | -
rxn01506_c: N-Acetyl-D-glucosamine 6-phosphate 2-epimerase | N-Acetyl-D-glucosamine 6-phosphate <-> N-Acetylmannosamine 6-phosphate | cytosol | 5.1.3.9 | 1423772_._3_._peg_._132 or 1423772_._3_._peg_._769 | -
rxn02975_c: CDP-3,6-dideoxy-D-glucose 2-epimerase | CDPparatose <-> CDPtyvelose | cytosol | 5.1.3.10 | 1423772_._3_._peg_._408 | -
rxn01505_c: N-Acetyl-D-glucosamine 1-phosphate 1,6-phosphomutase | N-Acetyl-D-glucosamine 6-phosphate <-> N-Acetyl-D-glucosamine1-phosphate | cytosol | 5.4.2.3 | 1423772_._3_._peg_._1558 | -
rxn00293_c: UTP:N-acetyl-alpha-D-glucosamine-1-phosphate uridylyltransferase | UTP + N-Acetyl-D-glucosamine1-phosphate <-> PPi + UDP-N-acetylglucosamine | cytosol | 2.7.7.23 | (1423772_._3_._peg_._1616 and 1423772_._3_._peg_._1616) or 1423772_._3_._peg_._530 | -
rxn00292_c: UDP-N-acetyl-D-glucosamine 2-epimerase | H2O + UDP-N-acetylglucosamine -> UDP + N-Acetyl-D-mannosamine | cytosol | 3.2.1.183, 5.1.3.14 | 1423772_._3_._peg_._408 | -
rxn00295_c: UDP-N-acetyl-D-glucosamine 4-epimerase | UDP-N-acetylglucosamine <-> UDP-N-acetyl-D-galactosamine | cytosol | 5.1.3.2, 5.1.3.7 | 1423772_._3_._peg_._1803 | -
rxn00297_c: UDP-N-acetyl-D-glucosamine 2-epimerase | UDP-N-acetylglucosamine <-> UDP-N-acetyl-D-mannosamine | cytosol | 5.1.3.14 | 1423772_._3_._peg_._408 | -
rxn00461_c: Phosphoenolpyruvate:UDP-N-acetyl-D-glucosamine 1-carboxyvinyl-transferase | UDP-N-acetylglucosamine + Phosphoenolpyruvate <-> Phosphate + UDP-N-acetylglucosamine enolpyruvate | cytosol | 2.5.1.7 | 1423772_._3_._peg_._1152 or 1423772_._3_._peg_._1173 | -
rxn02285_c: UDP-N-acetylmuramate:NADP+ oxidoreductase | NADP + UDP-MurNAc <-> NADPH + H+ + UDP-N-acetylglucosamine enolpyruvate | cytosol | 1.1.1.158, 1.3.1.98 | 1423772_._3_._peg_._523 | -
rxn01484_c: N-Acetyl-D-glucosamine-6-phosphate amidohydrolase | H2O + N-Acetyl-D-glucosamine 6-phosphate <-> Acetate + D-Glucosamine phosphate | cytosol | 3.5.1.25 | 1423772_._3_._peg_._1101 | -
rxn00552_c: D-glucosamine-6-phosphate aminohydrolase (ketol isomerizing) | H2O + D-Glucosamine phosphate -> NH3 + D-fructose-6-phosphate | cytosol | 3.5.99.6 | 1423772_._3_._peg_._1787 | -
rxn01485_c: D-Glucosamine 1-phosphate 1,6-phosphomutase | D-Glucosamine1-phosphate <-> D-Glucosamine phosphate | cytosol | 5.4.2.10 | 1423772_._3_._peg_._527 or 1423772_._3_._peg_._573 | -
rxn00016_c: chitobiose N-acetylglucosaminohydrolase | H2O + Chitobiose -> 2 N-Acetyl-D-glucosamine | cytosol | 3.2.1.52 | 1423772_._3_._peg_._1639 | -
rxn03638_c: Acetyl-CoA:D-glucosamine-1-phosphate N-acetyltransferase | Acetyl-CoA + D-Glucosamine1-phosphate -> CoA + H+ + N-Acetyl-D-glucosamine1-phosphate | cytosol | 2.3.1.157 | 1423772_._3_._peg_._1616 and 1423772_._3_._peg_._1616 | -
rxn01455_c: ATP:D-galacturonate 1-phosphotransferase | ATP + D-Galacturonate <-> ADP + H+ + D-Galacturonate 1-phosphate | cytosol | 2.7.1.44 | 1423772_._3_._peg_._1072 | -